# Cardiolipin Biosynthesis CL(i-12:0/18:2(9Z,11Z)/20:0/a-25:0) (SMP0242103)

Organism: Homo sapiens
Category: Metabolite Pathway / Metabolic

## Summary
Cardiolipin (CL) is an important component of the inner mitochondrial membrane where it constitutes about 20% of the total lipid composition. It is essential for the optimal function of numerous enzymes that are involved in mitochondrial energy metabolism (Wikipedia). Cardiolipin biosynthesis occurs mainly in the mitochondria, but there also exists an alternative synthesis route for CDP-diacylglycerol that takes place in the endoplasmic reticulum. This second route may supplement this pathway. All membrane-localized enzymes are coloured dark green in the image. First, dihydroxyacetone phosphate (or glycerone phosphate) from glycolysis is used by the cytosolic enzyme glycerol-3-phosphate dehydrogenase [NAD(+)] to synthesize sn-glycerol 3-phosphate. Second, the mitochondrial outer membrane enzyme glycerol-3-phosphate acyltransferase esterifies an acyl-group to the sn-1 position of sn-glycerol 3-phosphate to form 1-acyl-sn-glycerol 3-phosphate (lysophosphatidic acid or LPA). Third, the enzyme 1-acyl-sn-glycerol-3-phosphate acyltransferase converts LPA into phosphatidic acid (PA or 1,2-diacyl-sn-glycerol 3-phosphate) by esterifying an acyl-group to the sn-2 position of the glycerol backbone. PA is then transferred to the inner mitochondrial membrane to continue cardiolipin synthesis. Fourth, magnesium-dependent phosphatidate cytidylyltransferase catalyzes the conversion of PA into CDP-diacylglycerol. Fifth, CDP-diacylglycerol--glycerol-3-phosphate 3-phosphatidyltransferase synthesizes phosphatidylglycerophosphate (PGP). Sixth, phosphatidylglycerophosphatase and protein-tyrosine phosphatase dephosphorylates PGP to form phosphatidylglycerol (PG). Last, cardiolipin synthase catalyzes the synthesis of cardiolipin by transferring a phosphatidyl group from a second CDP-diacylglycerol to PG. It requires a divalent metal cation cofactor.

## Reactions among these elements
1. Dihydroxyacetone phosphate + NADH => Glycerol 3-phosphate + NAD; catalysed by Glycerol-3-phosphate dehydrogenase [NAD(+)], cytoplasmic (GPD1)
2. Isododecanoyl-CoA + Glycerol 3-phosphate => Coenzyme A + LysoPA(i-12:0/0:0); catalysed by Glycerol-3-phosphate acyltransferase (GPAM)
3. LysoPA(i-12:0/0:0) + (9Z,11Z)-Octadecadienoyl-CoA => PA(i-12:0/18:2(9Z,11Z)) + Coenzyme A; catalysed by 1-Acyl-sn-glycerol-3-phosphate acyltransferase epsilon (AGPAT5)
4. Cytidine triphosphate + PA(i-12:0/18:2(9Z,11Z)) => Pyrophosphate + CDP-DG(i-12:0/18:2(9Z,11Z)); catalysed by Phosphatidate cytidylyltransferase 2 (CDS2)
5. CDP-DG(i-12:0/18:2(9Z,11Z)) + Glycerol 3-phosphate => PGP(i-12:0/18:2(9Z,11Z)) + Cytidine monophosphate; catalysed by CDP-diacylglycerol--glycerol-3-phosphate 3-phosphatidyltransferase, mitochondrial (PGS1)

## Proteins
Glycerol-3-phosphate dehydrogenase [NAD(+)], cytoplasmic (GPD1, P21695); 1-Acyl-sn-glycerol-3-phosphate acyltransferase epsilon (AGPAT5, Q9NUQ2); Phosphatidate cytidylyltransferase 2 (CDS2, O95674); CDP-diacylglycerol--glycerol-3-phosphate 3-phosphatidyltransferase, mitochondrial (PGS1, Q32NB8); Phosphatidylglycerophosphatase and protein-tyrosine phosphatase 1 (PTPMT1, Q8WUK0); Cardiolipin synthase (CRLS1, Q9UJA2); Glycerol-3-phosphate acyltransferase

## Genes in the diagram
GPAM

## Metabolites
(9Z,11Z)-Octadecadienoyl-CoA; CDP-DG(i-12:0/18:2(9Z,11Z)); Coenzyme A; Cytidine monophosphate; Cytidine triphosphate; Dihydroxyacetone phosphate; Glycerol 3-phosphate; Hydrogen Ion; Isododecanoyl-CoA; LysoPA(i-12:0/0:0); NAD; NADH; PA(i-12:0/18:2(9Z,11Z)); PG(16:0/16:0); PGP(i-12:0/18:2(9Z,11Z)); Phosphate; Pyrophosphate; Water

## References
PMID 16678169, PMID 21173190, PMID 22409430, PMID 16460752, PMID 24549054, PMID 7772607, PMID 14702039, PMID 17974005